Gut microbiome atlas model msp_0106: Histidine metabolism
Organism: Clostridiales bacterium UBA7273 / Firmicutes bacterium CAG:240 (metagenomic species pangenome msp_0106)
6 reactions.
The model file names no subsystems; reactions are grouped by the subsystem or pathway that their identifiers have in BiGG, VMH, KEGG or MetaCyc, so a group may be only a fragment of its pathway.

- H2O + L-histidinol-phosphate => Phosphate + H+ + L-Histidinol in the cytosol. L-Histidinol-phosphate phosphohydrolase (EC 3.1.3.15), no gene assigned.
- 2-Oxoglutarate + L-histidinol-phosphate <=> L-Glutamate + imidazole acetol-phosphate in the cytosol. 5-Amino-2-oxopentanoate:2-oxoglutarate aminotransferase (EC 2.6.1.9), no gene assigned.
- H2O + Phosphoribosyl-ATP => PPi + Phosphoribosyl-AMP in the cytosol. Phosphoribosyl-ATP pyrophosphohydrolase (EC 3.6.1.31), no gene assigned.
- H2O + Phosphoribosyl-AMP <=> phosphoribosylformiminoaicar-phosphate in the cytosol. 1-(5-phospho-D-ribosyl)-AMP 1,6-hydrolase (EC 3.5.4.19), no gene assigned.
- H2O + NAD + Imidazole acetaldehyde => NADH + 2 H+ + 4-Imidazoleacetate in the cytosol. Imidazole acetaldehyde:NAD+ oxidoreductase (EC 1.2.1.3), no gene assigned.
- H2O + O2 + 3-Methylhistamine => NH3 + H2O2 + Methylimidazoleacetaldehyde in the cytosol. N-Methylhistamine:oxygen oxidoreductase (deaminating) (EC 1.4.3.4), no gene assigned.